One subsystem of AGORA 1.03 Delftia acidovorans SPH-1, a genome-scale metabolic model of Delftia acidovorans SPH-1: 69 reactions and 39 genes.

reaction | equation | compartment | EC | gene rule | PMID
2,3-Cyclic UMP 3-nucleotidohydrolase | 2,3-cyclic UMP(1-) + H2O -> 3-UMP(2-) + H+ | cytosol | - | g.1274.peg.1342 | -
2,3-Cyclic CMP 3-nucleotidohydrolase | 2,3-Cyclic CMP + H2O -> 3-cmp + H+ | cytosol | - | g.1274.peg.1342 | -
2,3-Cyclic AMP 3-nucleotidohydrolase | 2,3-Cyclic AMP + H2O -> 3-AMP(2-) + H+ | cytosol | - | g.1274.peg.1342 | -
2,3-Cyclic GMP 3-nucleotidohydrolase | 2,3-Cyclic GMP + H2O -> 3-GMP + H+ | cytosol | - | g.1274.peg.1342 | -
Adenylate Kinase | AMP + ATP <-> 2 ADP | cytosol | 2.7.4.3 | 398578.3.peg.3554 | -
Adentylate Kinase (GTP) | AMP + GTP <-> ADP + GDP | cytosol | 2.7.4.10, 2.7.4.4 | 398578.3.peg.3554 | -
Adenylate Cyclase | ATP -> 3,5-cyclic AMP(1-) + Diphosphate | cytosol | 4.6.1.1 | (g.1274.peg.5329 or g.1274.peg.5642 or g.1274.peg.3381) or (g.1274.peg.5329 or g.1274.peg.5642 or g.1274.peg.3381) | -
3, 5-Cyclic-Nucleotide Phosphodiesterase | 3,5-cyclic AMP(1-) + H2O -> AMP + H+ | cytosol | 3.1.4.17, 3.1.4.53 | g.1274.peg.2611 | -
ADPribose Diphosphatase | ADPribose + H2O -> AMP + 2 H+ + alpha-D-Ribose 5-phosphate | cytosol | 3.6.1.13 | g.1274.peg.5628 | -
Adenylyl-Selenate Kinase | Adenylylselenate + ATP -> 3-Phosphoadenylylselenate + ADP + H+ | cytosol | 2.7.1.25 | 398578.3.peg.3182 | -
AMP nucleosidase | AMP + H2O -> Adenine + alpha-D-Ribose 5-phosphate | cytosol | 3.2.2.4 | g.1274.peg.119 | -
Ap4A hydrolase | P(1),P(4)-bis(5-adenosyl) tetraphosphate(4-) + H2O -> 2 ADP + 2 H+ | cytosol | 3.6.1.41 | g.1274.peg.1636 | -
3, 5-Bisphosphate Nucleotidase | H2O + adenosine 3,5-bismonophosphate(4-) -> AMP + phosphate | cytosol | 3.1.3.7, 3.1.3.97 | - | -
Cytidylate Kinase (CMP) | ATP + CMP <-> ADP + CDP | cytosol | 2.7.4.14, 2.7.4.25 | g.1274.peg.4581 | -
adenylate kinase (CTP) | AMP + CTP <-> ADP + CDP | cytosol | - | 398578.3.peg.3554 | -
Nucleoside-Diphosphate Kinase (ATP:CDP) | ATP + CDP <-> ADP + CTP | cytosol | 2.7.4.6 | g.1274.peg.4970 | -
dCTP deaminase | CTP + H2O + H+ -> Ammonium + UTP | cytosol | 3.5.4.13 | g.1274.peg.1373 | -
CTP Synthase (NH3) | ATP + Ammonium + UTP -> ADP + CTP + 2 H+ + phosphate | cytosol | 6.3.4.2 | g.1274.peg.4594 or g.1274.peg.4157 | -
Nucleoside-Diphosphate Kinase (ATP:UDP) | ATP + UDP <-> ADP + UTP | cytosol | 2.7.4.6 | 398578.3.peg.5005 | -
Uridine triphosphate:AMP phosphotransferase | AMP + UTP <-> ADP + UDP | cytosol | - | 398578.3.peg.3554 | -
Ribonucleoside-Diphosphate Reductase (CDP) | CDP + Reduced thioredoxin -> dCDP + H2O + Oxidized thioredoxin | cytosol | 1.17.4.1 | g.1274.peg.793 or g.1274.peg.431 | -
adenylate kinase (dCTP) | AMP + dCTP <-> ADP + dCDP | cytosol | - | 398578.3.peg.3554 | -
Cytidylate Kinase (dCMP) | ATP + dCMP <-> ADP + dCDP | cytosol | 2.7.4.13, 2.7.4.14, 2.7.4.25 | g.1274.peg.4581 | -
Nucleoside-Diphosphate Kinase (ATP:dCDP) | ATP + dCDP <-> ADP + dCTP | cytosol | 2.7.4.6 | g.1274.peg.4970 | -
dCTP deaminase | dCTP + H2O + H+ -> dUTP + Ammonium | cytosol | 3.5.4.13 | g.1274.peg.1373 | -
adenylate kinase (dUTP) | AMP + dUTP <-> ADP + dUDP | cytosol | - | 398578.3.peg.3554 | -
Nucleoside-Diphosphate Kinase (ATP:dUDP) | ATP + dUDP <-> ADP + dUTP | cytosol | 2.7.4.6 | g.1274.peg.4970 | -
ATP:dUMP Phosphotransferase | ATP + dUMP <-> ADP + dUDP | cytosol | - | g.1274.peg.1571 | -
hypoxanthine dehydrogenase | H2O + Hypoxanthine + NAD+ -> H+ + NADH + Xanthine | cytosol | 1.17.1.4 | g.1274.peg.3558 or g.1274.peg.5619 or g.1274.peg.5679 or g.1274.peg.5679 | -
Nucleoside-Diphosphate Kinase (ATP:GDP) | ATP + GDP <-> ADP + GTP | cytosol | 2.7.4.6 | g.1274.peg.4970 | -
5-Nucleotidase (dAMP) | dAMP(2-) + H2O -> 2-deoxyadenosine + phosphate | cytosol | 3.1.3.5, 3.1.3.89 | g.1274.peg.5963 or g.1274.peg.5076 | -
Deoxyadenosine Deaminase | 2-deoxyadenosine + H2O + H+ -> Deoxyinosine + Ammonium | cytosol | 3.5.4.4 | g.1274.peg.1182 | -
5-Nucleotidase (AMP) | AMP + H2O -> Adenosine + phosphate | cytosol | 3.1.3.5 | g.1274.peg.5076 or g.1274.peg.5963 | -
Adenosine Kinase | Adenosine + ATP -> ADP + AMP + H+ | cytosol | 2.7.1.20, 2.7.1.74 | g.1274.peg.5672 | -
3, 5-Cyclic-Nucleotide Phosphodiesterase | 3,5-cyclic GMP(1-) + H2O -> GMP + H+ | cytosol | 3.1.4.17, 3.1.4.35 | g.1274.peg.2611 | -
Guanylate Kinase (GMP:ATP) | ATP + GMP <-> ADP + GDP | cytosol | 2.7.4.8 | g.1274.peg.1571 or g.1274.peg.1571 | -
guanylate kinase (GMPdATP) | dATP + GMP <-> dADP + GDP | cytosol | 2.7.4.8 | g.1274.peg.1571 | -
adenylate kinase (dATP) | AMP + dATP <-> ADP + dADP | cytosol | - | 398578.3.peg.3554 | -
Nucleoside-Diphosphate Kinase (ATP:dADP) | ATP + dADP <-> ADP + dATP | cytosol | 2.7.4.6 | g.1274.peg.4970 | -
ATP:AMP Phosphotransferase Ec:2.7.4.11 | ATP + dAMP(2-) <-> ADP + dADP | cytosol | - | g.1274.peg.2866 | -
GMP Reductase | GMP + 2 H+ + NADPH -> IMP + NADP+ + Ammonium | cytosol | 1.7.1.7 | g.1274.peg.4047 | -
Adenylosuccinate Synthase | L-aspartate(1-) + GTP + IMP -> N6-(1,2-Dicarboxyethyl)-AMP + GDP + 2 H+ + phosphate | cytosol | 6.3.4.4 | 398578.3.peg.4991 | -
IMP Dehydrogenase | H2O + IMP + NAD+ -> H+ + NADH + Xanthosine 5-phosphate | cytosol | 1.1.1.205 | 398578.3.peg.2999 | -
GMP Synthase | ATP + L-glutamine + H2O + Xanthosine 5-phosphate -> AMP + L-glutamate(1-) + GMP + 2 H+ + Diphosphate | cytosol | 6.3.5.2 | 398578.3.peg.3004 | -
5-Nucleotidase (GMP) | GMP + H2O -> Guanosine + phosphate | cytosol | 3.1.3.5 | g.1274.peg.5076 or g.1274.peg.5963 | -
Guanosine Aminohydrolase | Guanosine + H2O + H+ <-> Ammonium + xanthosine | cytosol | 3.5.4.15 | g.1274.peg.5763 | -
5-Nucleotidase (XMP) | H2O + Xanthosine 5-phosphate -> phosphate + xanthosine | cytosol | 3.1.3.5 | g.1274.peg.5076 or g.1274.peg.5963 | -
guanosine-3,5-bis(diphosphate) 3-diphosphatase | H2O + Guanosine 3,5-bis(diphosphate) -> GDP + Diphosphate | cytosol | 3.1.7.2 | g.1274.peg.1954 | -
Ribonucleoside-Diphosphate Reductase (ADP) | ADP + Reduced thioredoxin -> dADP + H2O + Oxidized thioredoxin | cytosol | 1.17.4.1 | g.1274.peg.793 or g.1274.peg.431 | -
Ribonucleoside-Diphosphate Reductase (GDP) | GDP + Reduced thioredoxin -> dGDP + H2O + Oxidized thioredoxin | cytosol | 1.17.4.1 | g.1274.peg.793 or g.1274.peg.431 | -
adenylate kinase (dGTP) | AMP + dGTP <-> ADP + dGDP | cytosol | - | 398578.3.peg.3554 | -
Deoxyguanylate Kinase (dGMP:ATP) | ATP + dGMP <-> ADP + dGDP | cytosol | 2.7.4.12, 2.7.4.13, 2.7.4.8 | g.1274.peg.1571 or g.1274.peg.1571 | -
Nucleoside-Diphosphate Kinase (ATP:dGDP) | ATP + dGDP <-> ADP + dGTP | cytosol | 2.7.4.6 | g.1274.peg.4970 | -
Nucleoside triphosphate tripolyhydrolase | dGTP + H2O -> Deoxyguanosine + triphosphate(5-) | cytosol | 3.1.5.1 | g.1274.peg.5429 | -
ATP:Deoxyguanosine 5-Phosphotransferase | ATP + Deoxyguanosine -> ADP + dGMP + H+ | cytosol | - | - | -
5-Nucleotidase (dGMP) | dGMP + H2O -> Deoxyguanosine + phosphate | cytosol | 3.1.3.5, 3.1.3.89 | g.1274.peg.5076 or g.1274.peg.5963 | -
adenylate kinase (Inorganic triphosphate) | AMP + triphosphate(5-) <-> ADP + Diphosphate | cytosol | 2.7.4.3 | g.1274.peg.2866 | -
Ribonucleoside-Diphosphate Reductase (UDP) | Reduced thioredoxin + UDP -> dUDP + H2O + Oxidized thioredoxin | cytosol | 1.17.4.1 | g.1274.peg.793 or g.1274.peg.431 | -
Sulfate Adenylyltransferase | ATP + H+ + sulfate -> 5-adenylyl sulfate(2-) + Diphosphate | cytosol | 2.7.7.4 | g.1274.peg.4227 or g.1274.peg.4349 | -
Adenylyl-Sulfate Kinase | 5-adenylyl sulfate(2-) + ATP -> ADP + H+ + Phosphoadenosine phosphosulfate | cytosol | 2.7.1.25 | 398578.3.peg.3182 | -
Thymidine Kinase (ATP:Thymidine) | ATP + Thymidine -> ADP + dTMP + H+ | cytosol | 2.7.1.145, 2.7.1.21 | - | -
DTMP Kinase | ATP + dTMP -> ADP + dTDP | cytosol | 2.7.4.12, 2.7.4.13, 2.7.4.9 | g.1274.peg.2913 | -
adenylate kinase (dTTP) | AMP + dTTP <-> ADP + dTDP | cytosol | - | 398578.3.peg.3554 | -
Nucleoside-Diphosphate Kinase (ATP:dTDP) | ATP + dTDP <-> ADP + dTTP | cytosol | 2.7.4.6 | g.1274.peg.4970 | -
Nucleoside triphosphate pyrophosphorylase (dttp) | dTTP + H2O -> dTMP + H+ + Diphosphate | cytosol | 3.6.1.19, 3.6.1.9 | - | -
Thymidylate Synthase | dUMP + 5,10-Methylenetetrahydrofolate -> 7,8-Dihydrofolate + dTMP | cytosol | 2.1.1.45 | g.1274.peg.4593 | -
UMP Kinase | ATP + UMP <-> ADP + UDP | cytosol | 2.7.4.14, 2.7.4.22, 2.7.4.4 | 398578.3.peg.4928 | -
ITPcytidine 5-phosphotransferase | Cytidine + ITP(3-) -> CMP + H+ + IDP(3-) | cytosol | - | g.1274.peg.4581 | -
Nucleoside-Diphosphate Kinase (ATP:IDP) | ATP + IDP(3-) <-> ADP + ITP(3-) | cytosol | 2.7.4.6 | g.1274.peg.4970 | -

Genes: g.1274.peg.1342, 398578.3.peg.3554, g.1274.peg.2866, g.1274.peg.5329, g.1274.peg.5642, g.1274.peg.3381, g.1274.peg.5672, g.1274.peg.5628, 398578.3.peg.3182, 398578.3.peg.4991, g.1274.peg.119, g.1274.peg.1636, g.1274.peg.4594, g.1274.peg.4157, g.1274.peg.4581, g.1274.peg.1182, g.1274.peg.1373, g.1274.peg.1571, g.1274.peg.2913, g.1274.peg.4047, 398578.3.peg.3004, g.1274.peg.3558, g.1274.peg.5619, g.1274.peg.5679, 398578.3.peg.2999, g.1274.peg.4970, 398578.3.peg.5005, g.1274.peg.5076, g.1274.peg.5963, g.1274.peg.5429, g.1274.peg.2611, g.1274.peg.1954, g.1274.peg.793, g.1274.peg.431, g.1274.peg.4227, g.1274.peg.4349, g.1274.peg.4593, 398578.3.peg.4928, g.1274.peg.5763

Subsystem: Nucleotide interconversion